Flavonoid, isoflavonoid, and polyphenol metabolism in Helicobacter pylori HP250ASi
Subsystem of AGORA2 Helicobacter pylori HP250ASi, a genome-scale metabolic model of Helicobacter pylori HP250ASi, version 2.01. It holds 12 reactions and 7 genes.
Reactions are grouped by the subsystem they have in other AGORA2 strains.

- Caffeoyl-CoA + Pelargonidin 3,5-di-beta-D-glucoside ⇌ CoA + H+ + Pelargonidin 3-glucoside 5-caffeoylglucoside in the cytoplasm. hydroxycinnamoyl-CoA:anthocyanidin 3,5-diglucoside 5-O-glucoside-6-O-hydroxycinnamoyltransferase, encoded by HMPREF1441_RS02205.
- Caffeoyl-CoA + Delphinidin 3,5-diglucoside ⇌ CoA + Delphinidin 3-glucoside 5-caffoyl-glucoside + H+ in the cytoplasm. hydroxycinnamoyl-CoA:anthocyanidin 3,5-diglucoside 5-O-glucoside-6-O-hydroxycinnamoyltransferase, encoded by HMPREF1441_RS02205.
- 4-coumaroyl-CoA(4-) + Pelargonidin 3,5-di-beta-D-glucoside ⇌ Pelargonidin 3-O-beta-D-glucoside 5-O-(6-coumaroyl-beta-D-glucoside) + CoA in the cytoplasm. hydroxycinnamoyl-CoA:anthocyanidin 3,5-diglucoside 5-O-glucoside-6-O-hydroxycinnamoyltransferase, encoded by HMPREF1441_RS02205.
- 4-coumaroyl-CoA(4-) + Delphinidin 3,5-diglucoside ⇌ Delphinidin 3-O-beta-D-glucoside 5-O-(6-coumaroyl-beta-D-glucoside) + CoA in the cytoplasm. hydroxycinnamoyl-CoA:anthocyanidin 3,5-diglucoside 5-O-glucoside-6-O-hydroxycinnamoyltransferase, encoded by HMPREF1441_RS02205.
- Caffeoyl-CoA + Cyanin ⇌ Cyanidin 3-glucoside 5-caffeoylglucoside + CoA + H+ in the cytoplasm. hydroxycinnamoyl-CoA:anthocyanidin 3,5-diglucoside 5-O-glucoside-6-O-hydroxycinnamoyltransferase, encoded by HMPREF1441_RS02205.
- 4-coumaroyl-CoA(4-) + Cyanin ⇌ Cyanidin 3-O-beta-D-glucoside 5-O-(6-coumaroyl-beta-D-glucoside) + CoA in the cytoplasm. hydroxycinnamoyl-CoA:anthocyanidin 3,5-diglucoside 5-O-glucoside-6-O-hydroxycinnamoyltransferase, encoded by HMPREF1441_RS02205.
- anthranilate + Malonyl-CoA ⇌ CoA + N-Malonylanthranilate in the cytoplasm. Malonyl-CoA:anthranilate N-malonyltransferase, encoded by HMPREF1441_RS06980.
- 16-Methoxy-2,3-dihydro-3-hydroxytabersonine + S-Adenosyl-L-methionine ⇌ S-Adenosyl-L-homocysteine + Deacetoxyvindoline + H+ in the cytoplasm. S-adenosyl-L-methionine:16-methoxy-2,3-dihydro-3-hydroxytabersonine N-methyltransferase, encoded by WP_000062735.1 or HMPREF1441_RS03940.
- S-Adenosyl-L-methionine + Apigenin ⇌ Acacetin + S-Adenosyl-L-homocysteine + H+ in the cytoplasm. S-Adenosyl-L-methionine:5,7,4-trihydroxyflavone 4-O-methyltransferase, encoded by HMPREF1441_RS02025.
- NAD+ + (R)-Mandelate ⇌ Benzoylformate + H+ + NADH in the cytoplasm. (R)-mandelate:NAD+ 2-oxidoreductase, encoded by HMPREF1441_RS01570 or WP_001949375.1.
- H2O + NAD+ + (R)-(+)-Citronellal ⇌ Citronellate + 2 H+ + NADH in the cytoplasm. (R)-(+)-Citronellal:NAD+ Oxidoreductase, encoded by HMPREF1441_RS01570 or WP_001949375.1.
- H2O + NAD+ + (S)-3,7-Dimethyloct-6-enal ⇌ Citronellate + 2 H+ + NADH in the cytoplasm. (S)-(-)-Citronellal:NAD+ Oxidoreductase, encoded by WP_001949375.1 or HMPREF1441_RS01570.

Genes: HMPREF1441_RS02205, HMPREF1441_RS06980, WP_000062735.1, HMPREF1441_RS03940, HMPREF1441_RS01570, WP_001949375.1, HMPREF1441_RS02025